iJN678 (mtefagh/sparseQFCA.jl): Carotenoid biosynthesis
Organism: an organism or community that the file does not name
4 reactions and 1 gene.
The model file names no subsystems; reactions are grouped by the subsystem or pathway that their identifiers have in BiGG, VMH, KEGG or MetaCyc, so a group may be only a fragment of its pathway.

reaction | equation | compartment | EC | gene rule | PMID
PHYTEDH1: Phytoene dehydrogenase | NAD+ + All-trans-Phytoene => H+ + NADH + All-trans-Phytofluene | cytosol | - | pds | -
PHYTFDH2: Phytofluene dehydrogenase(2) | NADP+ + All-trans-Phytofluene => H+ + NADPH + Zeta-Carotene | cytosol | - | pds | -
PHYTFDH1: Phytofluene dehydrogenase | NAD+ + All-trans-Phytofluene => H+ + NADH + Zeta-Carotene | cytosol | - | pds | -
PHYTEDH2: Phytoene dehydrogenase(2) | NADP+ + All-trans-Phytoene => H+ + NADPH + All-trans-Phytofluene | cytosol | - | pds | -